Cardiolipin Biosynthesis CL(8:0/i-16:0/a-25:0/a-25:0) (SMP0438186)

Organism: Homo sapiens
Category: Metabolite Pathway / Metabolic

Summary
Cardiolipin (CL) is an important component of the inner mitochondrial membrane where it constitutes about 20% of the total lipid composition. It is essential for the optimal function of numerous enzymes that are involved in mitochondrial energy metabolism (Wikipedia). Cardiolipin biosynthesis occurs mainly in the mitochondria, but there also exists an alternative synthesis route for CDP-diacylglycerol that takes place in the endoplasmic reticulum. This second route may supplement this pathway. All membrane-localized enzymes are coloured dark green in the image. First, dihydroxyacetone phosphate (or glycerone phosphate) from glycolysis is used by the cytosolic enzyme glycerol-3-phosphate dehydrogenase [NAD(+)] to synthesize sn-glycerol 3-phosphate. Second, the mitochondrial outer membrane enzyme glycerol-3-phosphate acyltransferase esterifies an acyl-group to the sn-1 position of sn-glycerol 3-phosphate to form 1-acyl-sn-glycerol 3-phosphate (lysophosphatidic acid or LPA). Third, the enzyme 1-acyl-sn-glycerol-3-phosphate acyltransferase converts LPA into phosphatidic acid (PA or 1,2-diacyl-sn-glycerol 3-phosphate) by esterifying an acyl-group to the sn-2 position of the glycerol backbone. PA is then transferred to the inner mitochondrial membrane to continue cardiolipin synthesis. Fourth, magnesium-dependent phosphatidate cytidylyltransferase catalyzes the conversion of PA into CDP-diacylglycerol. Fifth, CDP-diacylglycerol--glycerol-3-phosphate 3-phosphatidyltransferase synthesizes phosphatidylglycerophosphate (PGP). Sixth, phosphatidylglycerophosphatase and protein-tyrosine phosphatase dephosphorylates PGP to form phosphatidylglycerol (PG). Last, cardiolipin synthase catalyzes the synthesis of cardiolipin by transferring a phosphatidyl group from a second CDP-diacylglycerol to PG. It requires a divalent metal cation cofactor.

References
PMID 16678169, PMID 21173190, PMID 22409430, PMID 16460752, PMID 24549054, PMID 7772607, PMID 14702039, PMID 17974005